One subsystem of AGORA2 Escherichia coli O10K5LH4 str ATCC 23506, a genome-scale metabolic model of Escherichia coli O10K5LH4 str ATCC 23506, version 2.01: 37 reactions and 40 genes.

- 2-Aryl-2-methylmalonate + H+ <=> 2-Arylpropionate + CO2 in the cytosol. 2-Aryl-2-methylmalonate carboxy-lyase, encoded by WP_001283490.1 or ECK5_RS16820.
- Aldophosphamide + H+ + NADH <=> Alcophosphamide + NAD+ in the cytosol. alcophosphamide:NAD+ oxidoreductase, encoded by WP_001058802.1 or ECK5_RS08890 or ECK5_RS09970 or WP_000741518.1 or ECK5_RS15215 or WP_000737348.1 or ECK5_RS03785.
- H2O + NAD+ + o-Formylbenzoic acid <=> 2 H+ + NADH + Phthalate in the cytosol. 2-carboxybenzaldehyde dehydrogenase, encoded by ECK5_RS08385 or WP_000799956.1.
- Cyclohexylamine + H2O + O2 => Cyclohexanone + Hydrogen peroxide + Ammonium in the cytosol. Cyclohexylamine:oxygen oxidoreductase (deaminating), encoded by ECK5_RS14780 or WP_001094491.1.
- (1-Hydroxycyclohexan-1-yl)acetyl-CoA <=> Acetyl-CoA + Cyclohexanone + H+ in the cytosol. (1-Hydroxycyclohexan-1-yl)acetyl-CoA cyclohexanone-lyase, encoded by WP_001013499.1 or ECK5_RS22440.
- Cyclohexa-1,5-dienecarbonyl-CoA + H2O <=> 6-Hydroxycyclohex-1-ene-1-carboxyl-CoA in the cytosol. Cyclohexa-1,5-dienecarbonyl-CoA hydro-lyase, encoded by WP_001702173.1.
- cis-3-Chloro-2-propene-1-ol + NAD+ <=> cis-3-Chloroallyl aldehyde + H+ + NADH in the cytosol. cis-3-Chloro-2-propene-1-ol:NAD+ oxidoreductase, encoded by ECK5_RS15215 or WP_000737348.1 or ECK5_RS03785 or WP_000741518.1 or ECK5_RS08890 or WP_001058802.1 or ECK5_RS09970.
- Cephalosporin C + H2O <=> Acetate + Deacetylcephalosporin C + H+ in the cytosol. Cephalosporin-C acetylhdrolase, encoded by WP_001336442.1.
- 3,4-Dichloroaniline + Malonyl-CoA <=> N-(3,4-Dichlorophenyl)-malonamate + CoA in the cytosol. Malonyl-CoA:3,4-dichloroaniline N-malonyltransferase, encoded by ECK5_RS09900 or WP_000187925.1.
- Dichloromethane + H2O <=> 2 Hydrochloric Acid + formaldehyde in the cytosol. Dichloromethane chloride-lyase (chloride-hydrolysing), encoded by ECK5_RS09720 or ECK5_RS17795 or WP_001702381.1.
- formaldehyde + Mycothiol + NAD+ <=> H+ + NADH + S-Formylmycothiol in the cytosol. formaldehyde:NAD+ oxidoreductase (mycothiol-formylating), encoded by ECK5_RS08385 or WP_000799956.1.
- 5,6-Dihydro-5-fluorouracil + H2O <=> alpha-Fluoro-beta-ureidopropionic acid + H+ in the cytosol. 5,6-dihydro-5-fluorouracil amidohydrolase, encoded by ECK5_RS20310.
- 5-Deoxy-5-fluorocytidine + H2O + H+ <=> 5-Deoxy-5-fluorouridine + Ammonium in the cytosol. 5-deoxy-5-fluorocytidine aminohydrolase, encoded by ECK5_RS18500.
- H2O + N-Formimino-L-aspartate <=> N-Formyl-L-aspartate + Ammonium in the cytosol. N-Formimino-L-aspartate iminohydrolase, encoded by ECK5_RS18565.
- 5-Fluorodeoxyuridine + ATP <=> 5-Fluorodeoxyuridine monophosphate + ADP in the cytosol. ATP:5-fluorodeoxyuridine 5-phosphotransferase, encoded by WP_001173673.1.
- 5-Fluorouridine + ATP <=> 5-Fluorouridine monophosphate + ADP in the cytosol. ATP:5-fluorouridine 5-phosphotransferase, encoded by ECK5_RS06460 or WP_000808393.1.
- 5-Fluorouracil + H+ + 5-Phospho-alpha-D-ribose 1-diphosphate <=> 5-Fluorouridine monophosphate + Diphosphate in the cytosol. 5-fluorouridine monophosphate:diphosphate phospho-alpha-D-ribosyl-transferase, encoded by WP_000334220.1 or ECK5_RS16595.
- ATP + Guanidinoethyl methyl phosphate <=> ADP + H+ + N-Phosphoguanidinoethyl methyl phosphate in the cytosol. ATP:guanidinoethyyl-methyl-phosphate phosphotransferase, encoded by ECK5_RS17410 or WP_000529576.1.
- 4-Hydroxybenzoylformate + H+ <=> 4-Hydroxybenzaldehyde (iJN746) + CO2 in the cytosol. 4-Hydroxybenzoylformate carboxy-lyase, encoded by ECK5_RS21185.
- Chloral Hydrate + H+ + NADH => Trichloroethanol + H2O + NAD+ in the cytosol. Trichloroethanol:NAD+ Oxidoreductase (EC 1.1.1.1), encoded by ECK5_RS15215 or WP_000737348.1 or ECK5_RS03785 or WP_000741518.1 or ECK5_RS09970 or WP_001058802.1 or ECK5_RS08890. KEGG R07105.
- 2-Hydroxy-4-hydroxymethyl-benzaldehyde + H2O + NAD+ <=> 4-Hydroxymethylsalicylate + 2 H+ + NADH in the cytosol. 4-Hydroxymethylsalicylaldehyde: NAD+ Oxidoreductase, encoded by WP_000799956.1 or ECK5_RS08385.
- 1-Hydroxy-2-naphthaldehyde + H2O + NAD+ <=> 1-Hydroxy-2-naphthoate + 2 H+ + NADH in the cytosol. 1-Hydroxy-2-naphthaldehyde: NAD+ Oxidoreductase, encoded by ECK5_RS08385 or WP_000799956.1.
- 6-Oxo-2-hydroxycyclohexane-1-carboxyl-CoA + H2O <=> 3-Hydroxypimelyl-CoA + H+ in the cytosol. 2-hydroxy-6-oxocyclohexane-1-carbonyl-CoA hydrolase (decyclizing), encoded by ECK5_RS22425 or ECK5_RS15805.
- 4-Hydroxy-5-phenyltetrahydro-1,3-oxazin-2-one + NAD+ <=> 5-Phenyl-1,3-oxazinane-2,4-dione + H+ + NADH in the cytosol. 4-hydroxy-5-phenyltetrahydro-1,3-oxazin-2-one:NAD+ oxidoreductase, encoded by ECK5_RS03785 or WP_000737348.1 or ECK5_RS15215 or WP_000741518.1 or WP_001058802.1 or ECK5_RS08890 or ECK5_RS09970.
- 3-Isopropylbut-3-enoyl-CoA + H2O <=> 3-Isopropylbut-3-enoic acid + CoA + 2 H+ in the cytosol. 3-Isopropylbut-3-enoyl-CoA thioesterase, encoded by ECK5_RS22425 or ECK5_RS15805.
- 2-Oxocyclohexane-1-carbonyl-CoA + H2O <=> 2 H+ + Pimeloyl-CoA in the cytosol. 2-Ketocyclohexane-1-carboxyl-CoA Hydrolase, encoded by ECK5_RS22425 or ECK5_RS15805.
- ATP + Deoxy-5-methylcytidylate <=> 5-Methyldeoxycytidine diphosphate + ADP in the cytosol. ATP:5-methyldeoxycytidine-5-phosphate phosphotransferase, encoded by WP_000224573.1.
- H2O + 2-Hydroxy-3-methylbenzaldehyde + NAD+ <=> 3-Methylsalicylate + 2 H+ + NADH in the cytosol. 3-Methylsalicylaldehyde: NAD+ Oxidoreductase, encoded by WP_000799956.1 or ECK5_RS08385.
- 1-Naphthaldehyde + H2O + NAD+ <=> alpha-Naphthoic acid + 2 H+ + NADH in the cytosol. 1-Naphthaldehyde: NAD+ Oxidoreductase, encoded by WP_000799956.1 or ECK5_RS08385.
- 2-Naphthaldehyde + H2O + NAD+ <=> beta-Naphthoic acid + 2 H+ + NADH in the cytosol. 2-Naphthaldehyde: NAD+ Oxidoreductase, encoded by WP_000799956.1 or ECK5_RS08385.
- H2O + Penicillin <=> H+ + Penicilloic acid in the cytosol. Penicillin hydrolase, encoded by ECK5_RS20310.
- H2O + Pentanamide <=> Valeric Acid + Ammonium in the cytosol. Pentanamide amidohydrolase, encoded by WP_000912724.1.
- H2O + Penicillin G => Benzylpenicilloic acid + H+ in the cytosol. Penicillin G Hydrolase, encoded by ECK5_RS20310.
- 2-Phenyl-1,3-propanediol monocarbamate + NAD+ <=> 3-Carbamoyl-2-phenylpropionaldehyde + H+ + NADH in the cytosol. 2-phenyl-1,3-propanediol monocarbamate:NAD+ oxidoreductase, encoded by ECK5_RS09970 or WP_001058802.1 or ECK5_RS08890 or WP_000741518.1 or ECK5_RS15215 or ECK5_RS03785 or WP_000737348.1.
- NAD+ + trans-3-Chloro-2-propene-1-ol <=> H+ + NADH + trans-3-Chloroallyl aldehyde in the cytosol. trans-3-Chloro-2-propene-1-ol:NAD+ oxidoreductase, encoded by WP_001058802.1 or ECK5_RS08890 or ECK5_RS09970 or WP_000741518.1 or ECK5_RS15215 or WP_000737348.1 or ECK5_RS03785.
- 6-Thioinosine 5-monophosphate + H2O + NAD+ <=> 6-Thioxanthine 5-monophosphate + H+ + NADH in the cytosol. 6-thioinosine 5-monophosphate:NAD+ oxidoreductase, encoded by WP_024200381.1.
- ATP + Viomycin <=> ADP + H+ + O-Phosphoviomycin in the cytosol. ATP:viomycin O-phosphotransferase, encoded by ECK5_RS05130 or WP_000002907.1.

Genes: WP_001283490.1, ECK5_RS16820, WP_001058802.1, ECK5_RS08890, ECK5_RS09970, WP_000741518.1, ECK5_RS15215, WP_000737348.1, ECK5_RS03785, ECK5_RS08385, WP_000799956.1, ECK5_RS14780, WP_001094491.1, WP_001702173.1, WP_001336442.1, ECK5_RS09900, WP_000187925.1, ECK5_RS09720, ECK5_RS17795, WP_001702381.1, ECK5_RS20310, ECK5_RS18500, ECK5_RS18565, WP_001173673.1, ECK5_RS06460, WP_000808393.1, WP_000334220.1, ECK5_RS16595, ECK5_RS17410, WP_000529576.1, ECK5_RS21185, WP_001013499.1, ECK5_RS22440, ECK5_RS22425, ECK5_RS15805, WP_000224573.1, WP_000912724.1, WP_024200381.1, ECK5_RS05130, WP_000002907.1

Subsystem: Xenobiotics metabolism